ecoli_k12-draft (kshitijtandon/fisabio-gapseq-workshop): poly(ribitol phosphate) wall teichoic acid biosynthesis I (B. subtilis)
Organism: an organism or community that the file does not name
5 reactions and 67 genes.

reaction | equation | compartment | EC | gene rule | PMID
rxn00062_c0: ATP phosphohydrolase (protein-secreting) | H2O + ATP → Phosphate + H+ + ADP | cytosol | 7.1.2.2, 3.6.3.14 | (NP_414796.2 or NP_415376.4 or NP_415644.1 or NP_416917.1) and (NP_414864.1 or NP_415047.1 or NP_415120.1 or NP_415185.1 or NP_415315.4 or NP_415330.1 or NP_415341.1 or NP_415350.2 or NP_415385.1 or NP_415469.1 or NP_415763.1 or NP_415806.1 or NP_415807.1 or NP_415958.1 or NP_416000.1 or NP_416001.1 or NP_416030.1 or NP_416197.1 or NP_416413.1 or NP_416427.1 or NP_416451.1 or NP_416654.1 or NP_416685.1 or NP_416809.1 or NP_416986.4 or NP_417042.1 or NP_417211.1 or NP_417593.4 or NP_417737.1 or NP_417811.1 or NP_417907.2 or NP_417911.4 or NP_417912.1 or NP_417997.1 or NP_417998.1 or NP_418024.1 or NP_418205.1 or NP_418304.1 or NP_418432.1 or NP_418459.1 or NP_418511.1 or NP_418530.1 or NP_418707.1 or NP_418808.1 or YP_025300.1 or YP_026225.1 or YP_026286.1) and (NP_414982.1 or NP_414983.1 or NP_415434.1 or NP_418190.1 or NP_418194.1) and NP_415284.1 and (NP_415286.1 or NP_418181.1) and NP_415406.1 and NP_415407.1 and NP_418187.1 and NP_418188.1 and NP_418189.1 and NP_418191.1 | -
rxn00292_c0: UDP-N-acetyl-D-glucosamine 2-epimerase | H2O + UDP-N-acetylglucosamine → UDP + N-Acetyl-D-mannosamine | cytosol | 5.1.3.14 | YP_026253.1 | -
rxn00297_c0: UDP-N-acetyl-D-glucosamine 2-epimerase | UDP-N-acetylglucosamine ⇌ UDP-N-acetyl-D-mannosamine | cytosol | 5.1.3.14 | YP_026253.1 | -
rxn01953_c0: N-acetyl-D-mannosamine N-acetylmannosaminohydrolase | H2O + UDP-N-acetyl-D-mannosamine → UDP + N-Acetyl-D-mannosamine | cytosol | 5.1.3.14 | YP_026253.1 | -
rxn08040_c0: UDP-N-acetyl-D-glucosamine:undecaprenyl-phosphate N-acetyl-D-glucosamine phosphotransferase | UDP-N-acetylglucosamine + Undecaprenylphosphate ⇌ UMP + Undecaprenyl diphospho N-acetyl-glucosamine | cytosol | 2.7.8.33 | NP_418231.1 | -